Vitamin B6 metabolism in Bacillus cereus NVH0597 99
Subsystem of AGORA2 Bacillus cereus NVH0597 99, a genome-scale metabolic model of Bacillus cereus NVH0597 99, version 2.01. It holds 10 reactions and 9 genes.

1. Erythrose 4-phosphate dehydrogenase, EC 1.2.1.72
   D-Erythrose 4-phosphate + H2O + NAD+ ⇌ 4-Phospho-D-erythronate + 2 H+ + NADH  (cytosol)
   Genes: BC059799_RS12160
   MetaNetX MNXR1822

2. Pyridoxine biosynthesis glutamine amidotransferase, EC 2.4.2.-
   Glyceraldehyde 3-phosphate + L-glutamine + D-ribulose 5-phosphate(2-) → L-glutamate + 3 H2O + H+ + phosphate + Pyridoxal 5-phosphate  (cytosol)
   Genes: BC059799_RS24865 or BC059799_RS24870
   MetaNetX MNXR79873

3. O-Phospho-4-hydroxy-L-threonine:2-oxoglutarate aminotransferase, EC 2.6.1.52
   L-glutamate + 2-Oxo-3-hydroxy-4-phosphobutanoate ⇌ 2-Oxoglutarate + O-Phospho-4-hydroxy-L-threonine  (cytosol)
   Genes: BC059799_RS03860
   MetaNetX MNXR32039

4. 4-Hydroxy-L-threonine synthase, EC 4.2.3.1
   H2O + O-Phospho-4-hydroxy-L-threonine → 4-Hydroxy-L-threonine + phosphate  (cytosol)
   Genes: WP_038356913.1 or BC059799_RS27805
   MetaNetX MNXR239

5. Pyridoxamine Kinase, EC 2.7.1.35
   ATP + Pyridoxamine → ADP + H+ + Pyridoxamine 5-phosphate  (cytosol)
   Genes: WP_038356912.1 or BC059799_RS27800
   Rhea 25107; KEGG R02493; MetaNetX MNXR103357

6. Pyridoxamine 5-Phosphate Oxidase, EC 1.4.3.5
   H2O + O2 + Pyridoxamine 5-phosphate → Hydrogen peroxide + Ammonium + Pyridoxal 5-phosphate  (cytosol)
   Genes: BC059799_RS18745
   MetaNetX MNXR84084

7. Pyridoxal Kinase, EC 2.7.1.35
   ATP + Pyridoxal → ADP + H+ + Pyridoxal 5-phosphate  (cytosol)
   Genes: WP_038356912.1 or BC059799_RS27800
   Rhea 10227; KEGG R00174; MetaNetX MNXR103361

8. Pyridoxine Kinase, EC 2.7.1.35
   ATP + Pyridoxine → ADP + H+ + Pyridoxine 5-phosphate  (cytosol)
   Genes: WP_038356912.1 or BC059799_RS27800
   Rhea 25111; KEGG R01909; MetaNetX MNXR103362

9. Pyridoxine 5-Phosphate Oxidase, EC 1.4.3.5
   O2 + Pyridoxine 5-phosphate → Hydrogen peroxide + Pyridoxal 5-phosphate  (cytosol)
   Genes: BC059799_RS18745
   MetaNetX MNXR4138

10. pyridoxine 5-phosphate oxidase (anaerboic, EC 1.4.3.5
   NAD+ + Pyridoxine 5-phosphate → H+ + NADH + Pyridoxal 5-phosphate  (cytosol)